One subsystem of output_orthofinder_from_LF82 (PaulineGHG/aucomana), a genome-scale metabolic model of an organism or community that the file does not name: 3 reactions and 2 genes.

1. bifunctional chitinase/lysozyme
   chitin + H2O -> 2 a chitodextrin  (cytosol)
   Genes: UTI89_C3793

2. chitotriose β-N-acetylglucosaminidase
   N,N',N''-triacetylchitotriose + H2O -> N,N'-diacetylchitobiose + N-Acetyl-D-glucosamine  (cytosol)
   Genes: UTI89_C1235

3. N,N'-diacetylchitobiose β-N-acetylglucosaminidase
   N,N'-diacetylchitobiose + H2O -> 2 N-Acetyl-D-glucosamine  (cytosol)
   Genes: UTI89_C1235

Genes: UTI89_C3793, UTI89_C1235

Subsystem: chitin degradation II (Vibrio)